One subsystem of Path2Models BMID000000142282, a genome-scale metabolic model of Streptococcus thermophilus (strain ND03): 11 reactions and 7 genes.
The model assigns no subsystems; reactions are grouped by the KEGG pathway of their KEGG reaction, so a group may be only a fragment of its pathway. Arrows are two-way because the pipeline did not curate directions.

1. acetyl-CoA:acetoacetyl-CoA C-acetyltransferase (thioester-hydrolysing, carboxymethyl-forming), EC 2.3.3.10, 4.1.3.5
   H(+) + CoA + (3S)-3-hydroxy-3-methylglutaryl-CoA(5-) ⇌ acetoacetyl-CoA(4-) + H2O + acetyl-CoA(4-)  (intracellular)
   Genes: STND_0577

2. L-Isoleucine:oxygen oxidoreductase (deaminating), EC 1.4.3.2
   H2O + L-isoleucine zwitterion + dioxygen ⇌ NH4(+) + hydrogen peroxide + (S)-3-methyl-2-oxovalerate  (intracellular)
   Genes: STND_0590

3. L-Isoleucine:2-oxoglutarate aminotransferase, EC 2.6.1.42, 2.6.1.67
   2-oxoglutarate + L-isoleucine zwitterion ⇌ (S)-3-methyl-2-oxovalerate + L-glutamate  (intracellular)
   Genes: STND_0590

4. R07603, EC 1.2.4.4
   2 H(+) + (S)-3-methyl-2-oxovalerate + Thiamine diphosphate ⇌ CO(2) + 2-Methyl-1-hydroxybutyl-TPP  (intracellular)
   Genes: STND_0985

5. R07604, EC 1.2.4.4
   H(+) + [Dihydrolipoyllysine-residue (2-methylpropanoyl)transferase] S-(2-methylbutanoyl)dihydrolipoyllysine + Thiamine diphosphate ⇌ 2-Methyl-1-hydroxybutyl-TPP + Enzyme N6-(lipoyl)lysine  (intracellular)
   Genes: STND_0985

6. enzyme N6-(dihydrolipoyl)lysine:NAD+ oxidoreductase, EC 1.8.1.4
   H(+) + NADH(2-) + Enzyme N6-(lipoyl)lysine ⇌ dihydrolipoylprotein + NAD(+)  (intracellular)
   Genes: STND_0985 or STND_0986 or STND_0987 or STND_0988

7. (S)-2-methylbutanoyl-CoA:enzyme N6-(dihydrolipoyl)lysine S-(2-methylbutanoyl)transferase, EC 2.3.1.168
   dihydrolipoylprotein + 2-methylbutanoyl-CoA ⇌ CoA + [Dihydrolipoyllysine-residue (2-methylpropanoyl)transferase] S-(2-methylbutanoyl)dihydrolipoyllysine  (intracellular)
   Genes: STND_0985

8. L-leucine:NAD+ oxidoreductase (deaminating), EC 1.4.1.9
   H(+) + NADH(2-) + NH4(+) + 4-methyl-2-oxopentanoate ⇌ L-leucine zwitterion + H2O + NAD(+)  (intracellular)
   Genes: STND_0590

9. L-Leucine:2-oxoglutarate aminotransferase, EC 2.6.1.42, 2.6.1.6, 2.6.1.67
   4-methyl-2-oxopentanoate + L-glutamate ⇌ L-leucine zwitterion + 2-oxoglutarate  (intracellular)
   Genes: STND_0590

10. L-Valine:2-oxoglutarate aminotransferase, EC 2.6.1.42, 2.6.1.6
   3-methyl-2-oxobutanoate + L-glutamate ⇌ L-valine zwitterion + 2-oxoglutarate  (intracellular)
   Genes: STND_0590 or STND_1571

11. L-Valine:NAD+ oxidoreductase(deaminating), EC 1.4.1.23, 1.4.1.9
   H(+) + NADH(2-) + NH4(+) + 3-methyl-2-oxobutanoate ⇌ L-valine zwitterion + H2O + NAD(+)  (intracellular)
   Genes: STND_0590 or STND_1571

Subsystem: Valine, leucine and isoleucine degradation